One subsystem of GCA_001729785.1 (dienerlab/2026_strain_course), a genome-scale metabolic model of an organism or community that the file does not name: 10 reactions and 7 genes.

1. Acetate:CoA ligase (AMP-forming), EC 6.2.1.1
   ATP + CoA + Acetate -> PPi + H+ + AMP + Acetyl-CoA  (cytosol)
   Genes: CP017183_1_319

2. pyruvate ferredoxin oxidoreductase, EC 1.2.7.1
   H+ + CO2 + Acetyl-CoA + 2 Reducedferredoxin <-> Pyruvate + CoA + 2 Oxidizedferredoxin  (cytosol)

3. ATP:acetate phosphotransferase, EC 2.7.2.1
   ATP + Acetate <-> ADP + Acetylphosphate  (cytosol)
   Genes: CP017183_1_2584 or CP017183_1_2975 or CP017183_1_3743

4. ATP:acetate adenylyltransferase, EC 6.2.1.1
   ATP + Acetate -> PPi + Acetyl adenylate  (cytosol)
   Genes: CP017183_1_319

5. acetyl adenylate:CoA acetyltransferase, EC 6.2.1.1
   CoA + Acetyl adenylate -> H+ + AMP + Acetyl-CoA  (cytosol)
   Genes: CP017183_1_319

6. Formate:tetrahydrofolate ligase (ADP-forming), EC 6.3.4.3
   ATP + Formate + Tetrahydrofolate -> Phosphate + ADP + 10-Formyltetrahydrofolate  (cytosol)

7. 5,10-Methenyltetrahydrofolate 5-hydrolase(decyclizing), EC 3.5.4.9
   H2O + 5-10-Methenyltetrahydrofolate <-> H+ + 10-Formyltetrahydrofolate  (cytosol)
   Genes: CP017183_1_1032

8. glycine synthase, EC 1.4.4.2
   NAD + Glycine + Tetrahydrofolate -> CO2 + NH3 + NADH + 5-10-Methylenetetrahydrofolate  (cytosol)
   Genes: CP017183_1_3546 or CP017183_1_3536

9. 5,10-methylenetetrahydrofolate:NADP+ oxidoreductase, EC 1.5.1.5
   NADP + 5-10-Methylenetetrahydrofolate <-> NADPH + 5-10-Methenyltetrahydrofolate  (cytosol)
   Genes: CP017183_1_1032

10. ATP:propanoate phosphotransferase, EC 2.7.2.15, 2.7.2.1
   ATP + Propionate <-> ADP + Propionyl phosphate  (cytosol)
   Genes: CP017183_1_2584 or CP017183_1_2975 or CP017183_1_3743

Subsystem: reductive glycine pathway of autotrophic CO2 fixation